bin_101 (msysbio/microbetag): Pyrimidine metabolism
Organism: an organism or community that the file does not name
6 reactions and 7 genes.
The model file names no subsystems; reactions are grouped by the subsystem or pathway that their identifiers have in BiGG, VMH, KEGG or MetaCyc, so a group may be only a fragment of its pathway.

1. DCTP deaminase, EC 3.5.4.13
   CTP + H2O + H+ => Ammonium + UTP  (cytosol)
   Genes: c_000000082237_3

2. Dihydropyrimidinase, EC 3.5.2.2
   5,6-dihydrouracil + H2O => N-Carbamoyl-beta-alanine + H+  (cytosol)
   Genes: c_000000007451_28 or c_000000020401_7

3. Beta-ureidopropionase, EC 3.5.1.6
   N-Carbamoyl-beta-alanine + H2O + 2 H+ => Beta-Alanine + CO2 + Ammonium  (cytosol)
   Genes: c_000000011028_12

4. Pyruvate kinase(5), EC 2.7.1.40
   H+ + IDP + Phosphoenolpyruvate => ITP + Pyruvate  (cytosol)
   Genes: c_000000001749_43

5. Pyrimidine-nucleoside phosphorylase (cytosine), EC 2.4.2.2
   Cytosine + Alpha-D-Ribose 1-phosphate <=> Cytidine + Phosphate  (cytosol)
   Genes: c_000000005343_41

6. Thymidylate synthase (FAD dependent), EC 2.1.1.148
   DUMP + H+ + 5,10-Methylenetetrahydrofolate + NADPH => DTMP + NADP+ + 5,6,7,8-Tetrahydrofolate  (cytosol)
   Genes: c_000000082237_2